AGORA2 Escherichia coli O104 H4 str ON2011: Pyrimidine synthesis
Organism: Escherichia coli O104 H4 str ON2011
23 reactions and 22 genes.

1. Carbamoyl-Phosphate Synthase (Glutamine-Hydrolysing) (CBPS), EC 6.3.5.5
   2 ATP + L-glutamine + H2O + Bicarbonate -> 2 ADP + Carbamoyl phosphate + L-glutamate + 2 H+ + phosphate  (cytosol)
   Genes: 1136218.3.3401_1.peg or 1136218.3.3402_4.peg
   Rhea 18636; KEGG R00575; MetaNetX MNXR96485

2. aspartate carbamoyltransferase (ASPCT), EC 2.1.3.2
   L-aspartate + Carbamoyl phosphate -> N-Carbamoyl-L-aspartate + H+ + phosphate  (cytosol)
   Genes: 1136218.3.3614_5.peg
   Rhea 20016; KEGG R01397; MetaNetX MNXR96080

3. Dihydroorotase (DHORTS), EC 3.5.2.3
   (S)-dihydroorotate + H2O <-> N-Carbamoyl-L-aspartate + H+  (cytosol)
   Genes: 1136218.3.2140_6.peg
   Rhea 24299; KEGG R01993; MetaNetX MNXR97428

4. CTP Synthase (Glutamine) (CTPS2), EC 6.3.4.2
   ATP + L-glutamine + H2O + UTP -> ADP + CTP + L-glutamate + 2 H+ + phosphate  (cytosol)
   Genes: 1136218.3.223_19.peg
   Rhea 26429; KEGG R00573; MetaNetX MNXR96945

5. dihydoorotic acid dehydrogenase (quinone8) (DHORD2), EC 1.3.5.2
   (S)-dihydroorotate + Ubiquinone-8 -> Orotate + Ubiquinol-8  (cytosol)
   Genes: 1136218.3.2426_12.peg
   MetaNetX MNXR68704

6. Orotidine-5-phosphate pyrophosphate phosphoribosyltransferase (OROTPT), EC 2.4.2.10
   Orotate + 5-Phospho-alpha-D-ribose 1-diphosphate -> Orotidine 5-phosphate + Diphosphate  (cytosol)
   Genes: 1136218.3.4518_13.peg
   MetaNetX MNXR69599

7. Orotidine-5-Phosphate Decarboxylase (OMPDC), EC 4.1.1.23
   H+ + Orotidine 5-phosphate -> CO2 + UMP  (cytosol)
   Genes: 1136218.3.1888_14.peg
   Rhea 11599; KEGG R00965; MetaNetX MNXR102190

8. dihydroorotic acid (menaquinone-8) (DHORD5), EC 1.3.5.2
   (S)-dihydroorotate + Menaquinone 8 -> Menaquinol 8 + Orotate  (cytosol)
   Genes: 1136218.3.2426_12.peg
   MetaNetX MNXR26702

9. Uridine Kinase (ATP:Uridine) (URIK1), EC 2.7.1.213, 2.7.1.48
   ATP + Uridine -> ADP + H+ + UMP  (cytosol)
   Genes: O79_RS0104600 or WP_001295424.1 or (O79_RS0100985 or WP_000808376.1)
   KEGG R00964; MetaNetX MNXR105162

10. cytidine kinase (dCTP:Cytidine) (URIK10), EC 2.7.1.48
   Cytidine + dCTP -> CMP + dCDP + H+  (cytosol)
   Genes: O79_RS0104600 or (WP_000808376.1 or O79_RS0100985)
   MetaNetX MNXR73903

11. cytidine kinase (dUTP:Cytidine) (URIK11), EC 2.7.1.48
   Cytidine + dUTP -> CMP + dUDP + H+  (cytosol)
   Genes: O79_RS0104600 or (WP_000808376.1 or O79_RS0100985)
   MetaNetX MNXR73904

12. cytidine kinase (dATP:Cytidine) (URIK12), EC 2.7.1.48
   Cytidine + dATP -> CMP + dADP + H+  (cytosol)
   Genes: O79_RS0104600 or (O79_RS0100985 or WP_000808376.1)
   MetaNetX MNXR59265

13. cytidine kinase (dGTP:Cytidine) (URIK13), EC 2.7.1.48
   Cytidine + dGTP -> CMP + dGDP + H+  (cytosol)
   Genes: O79_RS0104600 or (WP_000808376.1 or O79_RS0100985)
   MetaNetX MNXR73843

14. cytidine kinase (dTTP:Cytidine) (URIK14), EC 2.7.1.48
   Cytidine + dTTP -> CMP + dTDP + H+  (cytosol)
   Genes: O79_RS0104600 or (WP_000808376.1 or O79_RS0100985)
   MetaNetX MNXR73844

15. uridine kinase (GTP:Uridine) (URIK2), EC 2.7.1.48
   GTP + Uridine -> GDP + H+ + UMP  (cytosol)
   Genes: O79_RS0104600 or WP_001295424.1 or (O79_RS0100985 or WP_000808376.1)
   KEGG R00968; MetaNetX MNXR105163

16. uridine kinase (ITP:Uridine) (URIK3), EC 2.7.1.48
   ITP(3-) + Uridine -> H+ + IDP(3-) + UMP  (cytosol)
   Genes: O79_RS0104600 or WP_001295424.1 or (WP_000808376.1 or O79_RS0100985)
   KEGG R00970; MetaNetX MNXR105164

17. uridine kinase (UTP:Uridine) (URIK4), EC 2.7.1.48
   Uridine + UTP -> H+ + UDP + UMP  (cytosol)
   Genes: O79_RS0104600 or (WP_000808376.1 or O79_RS0100985)
   MetaNetX MNXR73712

18. uridine kinase (dCTP:Uridine) (URIK5), EC 2.7.1.48
   dCTP + Uridine -> dCDP + H+ + UMP  (cytosol)
   Genes: O79_RS0104600 or (WP_000808376.1 or O79_RS0100985)
   MetaNetX MNXR73895

19. uridine kinase (dUTP:Uridine) (URIK6), EC 2.7.1.48
   dUTP + Uridine -> dUDP + H+ + UMP  (cytosol)
   Genes: O79_RS0104600 or (WP_000808376.1 or O79_RS0100985)
   MetaNetX MNXR73896

20. uridine kinase (dATP:Uridine) (URIK7), EC 2.7.1.48
   dATP + Uridine -> dADP + H+ + UMP  (cytosol)
   Genes: O79_RS0104600 or (O79_RS0100985 or WP_000808376.1)
   MetaNetX MNXR59266

21. uridine kinase (dGTP:Uridine) (URIK8), EC 2.7.1.48
   dGTP + Uridine -> dGDP + H+ + UMP  (cytosol)
   Genes: O79_RS0104600 or (WP_000808376.1 or O79_RS0100985)
   MetaNetX MNXR73814

22. uridine kinase (dTTP:Uridine) (URIK9), EC 2.7.1.48
   dTTP + Uridine -> dTDP + H+ + UMP  (cytosol)
   Genes: O79_RS0104600 or (WP_000808376.1 or O79_RS0100985)
   MetaNetX MNXR73845

23. yUMP synthetase (YUMPS), EC 4.2.1.70
   alpha-D-Ribose 5-phosphate + uracil <-> H2O + Pseudouridine 5-phosphate  (cytosol)
   Genes: (O79_RS0103410 and O79_RS0119875) or (O79_RS0104020 and (O79_RS0110485 or WP_000846343.1) and O79_RS0116735 and (O79_RS0101950 or WP_000079112.1) and O79_RS0110240 and O79_RS0109375)
   MetaNetX MNXR70083

Genes: 1136218.3.3614_5.peg, 1136218.3.3401_1.peg, 1136218.3.3402_4.peg, 1136218.3.223_19.peg, 1136218.3.2426_12.peg, 1136218.3.2140_6.peg, 1136218.3.1888_14.peg, 1136218.3.4518_13.peg, O79_RS0104600, WP_001295424.1, O79_RS0100985, WP_000808376.1, O79_RS0103410, O79_RS0119875, O79_RS0104020, O79_RS0110485, WP_000846343.1, O79_RS0116735, O79_RS0101950, WP_000079112.1, O79_RS0110240, O79_RS0109375